Biosynthesis of amino acids - Neisseria sp. KEM232
KEGG pathway nek01230
Organism: Neisseria sp. KEM232 (Prokaryotes > Bacteria > Betaproteobacteria > Neisseria)
Projected from a reference pathway through KEGG orthologs, so not all of it need apply to this organism.
Class: Pathway map

This map presents a modular architecture of the biosynthesis pathways of twenty amino acids, which may be viewed as consisting of the core part and its extensions. The core part is the KEGG module for conversion of three-carbon compounds from glyceraldehyde-3P to pyruvate, together with the pathways around serine and glycine. This KEGG module is the most conserved one in the KEGG MODULE database and is found in almost all the completely sequenced genomes. The extensions are the pathways containing the reaction modules RM001, RM033, RM032, and RM002 for biosynthesis of branched-chain amino acids (left) and basic amino acids (bottom), and the pathways for biosynthesis of histidine and aromatic amino acids (top right). It is interesting to note that the so-called essential amino acids that cannot be synthesized in human and other organisms generally appear in these extensions. Furthermore, the bottom extension of basic amino acids appears to be most divergent containing multiple pathways for lysine biosynthesis and multiple gene sets for arginine biosynthesis.

## Valine/isoleucine biosynthesis, pyruvate => valine / 2-oxobutanoate => isoleucine (module M00019, complete in this genome)
(1) Pyruvate => (S)-2-Acetolactate. (S)-2-Acetolactate + CO2 <=> 2 Pyruvate (R00226, EC 2.2.1.6). Catalysed by acetolactate synthase I/II/III large subunit: ilvB (CGZ77_06000); acetolactate synthase I/III small subunit: CGZ77_06005.
(2) (S)-2-Acetolactate <=> 3-Hydroxy-3-methyl-2-oxobutanoic acid (R05071, EC 1.1.1.86). Catalysed by ketol-acid reductoisomerase: CGZ77_06015.
(3) 3-Hydroxy-3-methyl-2-oxobutanoic acid => (R)-2,3-Dihydroxy-3-methylbutanoate. (R)-2,3-Dihydroxy-3-methylbutanoate + NADP+ <=> 3-Hydroxy-3-methyl-2-oxobutanoic acid + NADPH + H+ (R04440, EC 1.1.1.86). Catalysed by ketol-acid reductoisomerase: CGZ77_06015.
Alternative to steps 2-3: (S)-2-Acetolactate => (R)-2,3-Dihydroxy-3-methylbutanoate. (R)-2,3-Dihydroxy-3-methylbutanoate + NADP+ <=> (S)-2-Acetolactate + NADPH + H+ (R04439, EC 1.1.1.86). Catalysed by ketol-acid reductoisomerase: CGZ77_06015.
(4) (R)-2,3-Dihydroxy-3-methylbutanoate => 3-Methyl-2-oxobutanoic acid. (R)-2,3-Dihydroxy-3-methylbutanoate <=> 3-Methyl-2-oxobutanoic acid + H2O (R04441, EC 4.2.1.9). Catalysed by dihydroxy-acid dehydratase: CGZ77_04100.
(5) 3-Methyl-2-oxobutanoic acid <=> L-Valine. L-Valine + 2-Oxoglutarate <=> 3-Methyl-2-oxobutanoic acid + L-Glutamate (R01214, EC 2.6.1.42). Catalysed by branched-chain amino acid aminotransferase: CGZ77_07740.
(6) New starting compound: 2-Oxobutanoate => (S)-2-Aceto-2-hydroxybutanoate. Pyruvate + 2-Oxobutanoate <=> (S)-2-Aceto-2-hydroxybutanoate + CO2 (R08648, EC 2.2.1.6). Catalysed by acetolactate synthase I/II/III large subunit: ilvB; acetolactate synthase I/III small subunit: CGZ77_06005.
(7) (S)-2-Aceto-2-hydroxybutanoate <=> (R)-3-Hydroxy-3-methyl-2-oxopentanoate (R05069, EC 1.1.1.86). Catalysed by ketol-acid reductoisomerase: CGZ77_06015.
(8) (R)-3-Hydroxy-3-methyl-2-oxopentanoate => (R)-2,3-Dihydroxy-3-methylpentanoate. (R)-2,3-Dihydroxy-3-methylpentanoate + NADP+ <=> (R)-3-Hydroxy-3-methyl-2-oxopentanoate + NADPH + H+ (R05068, EC 1.1.1.86). Catalysed by ketol-acid reductoisomerase: CGZ77_06015.
(9) (R)-2,3-Dihydroxy-3-methylpentanoate => (S)-3-Methyl-2-oxopentanoic acid. (R)-2,3-Dihydroxy-3-methylpentanoate <=> (S)-3-Methyl-2-oxopentanoic acid + H2O (R05070, EC 4.2.1.9). Catalysed by dihydroxy-acid dehydratase: CGZ77_04100.
(10) (S)-3-Methyl-2-oxopentanoic acid <=> L-Isoleucine. L-Isoleucine + 2-Oxoglutarate <=> (S)-3-Methyl-2-oxopentanoic acid + L-Glutamate (R02199, EC 2.6.1.42). Catalysed by branched-chain amino acid aminotransferase: CGZ77_07740.

## Lysine biosynthesis, succinyl-DAP pathway, aspartate => lysine (module M00016, complete in this genome)
(1) L-Aspartate => 4-Phospho-L-aspartate. ATP + L-Aspartate <=> ADP + 4-Phospho-L-aspartate (R00480, EC 2.7.2.4). Catalysed by aspartate kinase: CGZ77_00360.
(2) 4-Phospho-L-aspartate => L-Aspartate 4-semialdehyde. L-Aspartate 4-semialdehyde + Orthophosphate + NADP+ <=> 4-Phospho-L-aspartate + NADPH + H+ (R02291, EC 1.2.1.11). Catalysed by aspartate-semialdehyde dehydrogenase: asd (CGZ77_00910).
(3) L-Aspartate 4-semialdehyde => (2S,4S)-4-Hydroxy-2,3,4,5-tetrahydrodipicolinate. L-Aspartate 4-semialdehyde + Pyruvate <=> (2S,4S)-4-Hydroxy-2,3,4,5-tetrahydrodipicolinate + H2O (R10147, EC 4.3.3.7). Catalysed by 4-hydroxy-tetrahydrodipicolinate synthase: CGZ77_03555.
(4) (2S,4S)-4-Hydroxy-2,3,4,5-tetrahydrodipicolinate => 2,3,4,5-Tetrahydrodipicolinate. 2,3,4,5-Tetrahydrodipicolinate + NAD+ + H2O <=> (2S,4S)-4-Hydroxy-2,3,4,5-tetrahydrodipicolinate + NADH + H+ (R04198, EC 1.17.1.8). Catalysed by 4-hydroxy-tetrahydrodipicolinate reductase: CGZ77_06725. Alternatively: 2,3,4,5-Tetrahydrodipicolinate + NADP+ + H2O <=> (2S,4S)-4-Hydroxy-2,3,4,5-tetrahydrodipicolinate + NADPH + H+ (R04199, EC 1.17.1.8). Catalysed by 4-hydroxy-tetrahydrodipicolinate reductase: CGZ77_06725.
(5) 2,3,4,5-Tetrahydrodipicolinate => N-Succinyl-2-L-amino-6-oxoheptanedioate. Succinyl-CoA + 2,3,4,5-Tetrahydrodipicolinate + H2O <=> CoA + N-Succinyl-2-L-amino-6-oxoheptanedioate (R04365, EC 2.3.1.117). Catalysed by 2,3,4,5-tetrahydropyridine-2,6-dicarboxylate N-succinyltransferase: dapD (CGZ77_01620).
(6) N-Succinyl-2-L-amino-6-oxoheptanedioate => N-Succinyl-LL-2,6-diaminoheptanedioate. N-Succinyl-LL-2,6-diaminoheptanedioate + 2-Oxoglutarate <=> N-Succinyl-2-L-amino-6-oxoheptanedioate + L-Glutamate (R04475, EC 2.6.1.17). Catalysed by acetylornithine/N-succinyldiaminopimelate aminotransferase: CGZ77_00135; N-succinyldiaminopimelate aminotransferase: CGZ77_00310.
(7) N-Succinyl-LL-2,6-diaminoheptanedioate => LL-2,6-Diaminoheptanedioate. N-Succinyl-LL-2,6-diaminoheptanedioate + H2O <=> Succinate + LL-2,6-Diaminoheptanedioate (R02734, EC 3.5.1.18). Catalysed by succinyl-diaminopimelate desuccinylase: CGZ77_06910.
(8) LL-2,6-Diaminoheptanedioate <=> meso-2,6-Diaminoheptanedioate (R02735, EC 5.1.1.7). Catalysed by diaminopimelate epimerase: CGZ77_07330.
(9) meso-2,6-Diaminoheptanedioate => L-Lysine. meso-2,6-Diaminoheptanedioate <=> L-Lysine + CO2 (R00451, EC 4.1.1.20). Catalysed by diaminopimelate decarboxylase: lysA (CGZ77_04705).

## Shikimate pathway, phosphoenolpyruvate + erythrose-4P => chorismate (module M00022, complete in this genome)
(1) Phosphoenolpyruvate + D-Erythrose 4-phosphate => 2-Dehydro-3-deoxy-D-arabino-heptonate 7-phosphate. Phosphoenolpyruvate + D-Erythrose 4-phosphate + H2O <=> 2-Dehydro-3-deoxy-D-arabino-heptonate 7-phosphate + Orthophosphate (R01826, EC 2.5.1.54). Catalysed by 3-deoxy-7-phosphoheptulonate synthase: CGZ77_05300; 3-deoxy-7-phosphoheptulonate synthase: CGZ77_03830.
(2) 2-Dehydro-3-deoxy-D-arabino-heptonate 7-phosphate => 3-Dehydroquinate. 2-Dehydro-3-deoxy-D-arabino-heptonate 7-phosphate <=> 3-Dehydroquinate + Orthophosphate (R03083, EC 4.2.3.4). Catalysed by 3-dehydroquinate synthase: CGZ77_10700.
(3) 3-Dehydroquinate => 3-Dehydroshikimate. 3-Dehydroquinate <=> 3-Dehydroshikimate + H2O (R03084, EC 4.2.1.10). Catalysed by 3-dehydroquinate dehydratase II: aroQ (CGZ77_04625).
(4) 3-Dehydroshikimate => Shikimate. Shikimate + NADP+ <=> 3-Dehydroshikimate + NADPH + H+ (R02413, EC 1.1.1.25). Catalysed by shikimate dehydrogenase: CGZ77_04590.
(5) Shikimate => Shikimate 3-phosphate. ATP + Shikimate <=> ADP + Shikimate 3-phosphate (R02412, EC 2.7.1.71). Catalysed by shikimate kinase: CGZ77_10695.
(6) Shikimate 3-phosphate => 5-O-(1-Carboxyvinyl)-3-phosphoshikimate. Phosphoenolpyruvate + Shikimate 3-phosphate <=> Orthophosphate + 5-O-(1-Carboxyvinyl)-3-phosphoshikimate (R03460, EC 2.5.1.19). Catalysed by 3-phosphoshikimate 1-carboxyvinyltransferase: aroA (CGZ77_03735).
(7) 5-O-(1-Carboxyvinyl)-3-phosphoshikimate => Chorismate. 5-O-(1-Carboxyvinyl)-3-phosphoshikimate <=> Chorismate + Orthophosphate (R01714, EC 4.2.3.5). Catalysed by chorismate synthase: CGZ77_11380.

## Histidine biosynthesis, PRPP => histidine (module M00026, complete in this genome)
(1) 5-Phospho-alpha-D-ribose 1-diphosphate => 1-(5-Phospho-D-ribosyl)-ATP. 1-(5-Phospho-D-ribosyl)-ATP + Diphosphate <=> ATP + 5-Phospho-alpha-D-ribose 1-diphosphate (R01071, EC 2.4.2.17). Catalysed by ATP phosphoribosyltransferase: CGZ77_00065; ATP phosphoribosyltransferase regulatory subunit: CGZ77_08755.
(2) 1-(5-Phospho-D-ribosyl)-ATP => Phosphoribosyl-AMP. 1-(5-Phospho-D-ribosyl)-ATP + H2O <=> Phosphoribosyl-AMP + Diphosphate (R04035, EC 3.6.1.31). Catalysed by phosphoribosyl-ATP pyrophosphohydrolase: CGZ77_01150.
(3) Phosphoribosyl-AMP => 5-(5-Phospho-D-ribosylaminoformimino)-1-(5-phosphoribosyl)-imidazole-4-carboxamide. Phosphoribosyl-AMP + H2O <=> 5-(5-Phospho-D-ribosylaminoformimino)-1-(5-phosphoribosyl)-imidazole-4-carboxamide (R04037, EC 3.5.4.19). Catalysed by phosphoribosyl-AMP cyclohydrolase: CGZ77_01155.
(4) 5-(5-Phospho-D-ribosylaminoformimino)-1-(5-phosphoribosyl)-imidazole-4-carboxamide <=> N-(5'-Phospho-D-1'-ribulosylformimino)-5-amino-1-(5''-phospho-D-ribosyl)-4-imidazolecarboxamide (R04640, EC 5.3.1.16). Catalysed by phosphoribosylformimino-5-aminoimidazole carboxamide ribotide isomerase: hisA (CGZ77_01185).
(5) N-(5'-Phospho-D-1'-ribulosylformimino)-5-amino-1-(5''-phospho-D-ribosyl)-4-imidazolecarboxamide => D-erythro-1-(Imidazol-4-yl)glycerol 3-phosphate. N-(5'-Phospho-D-1'-ribulosylformimino)-5-amino-1-(5''-phospho-D-ribosyl)-4-imidazolecarboxamide + L-Glutamine <=> D-erythro-1-(Imidazol-4-yl)glycerol 3-phosphate + 1-(5'-Phosphoribosyl)-5-amino-4-imidazolecarboxamide + L-Glutamate (R04558, EC 4.3.2.10). Catalysed by imidazole glycerol-phosphate synthase subunit HisF: CGZ77_01195; imidazole glycerol-phosphate synthase subunit HisH: hisH (CGZ77_01180).
(6) D-erythro-1-(Imidazol-4-yl)glycerol 3-phosphate => 3-(Imidazol-4-yl)-2-oxopropyl phosphate. D-erythro-1-(Imidazol-4-yl)glycerol 3-phosphate <=> 3-(Imidazol-4-yl)-2-oxopropyl phosphate + H2O (R03457, EC 4.2.1.19). Catalysed by imidazoleglycerol-phosphate dehydratase: CGZ77_01175.
(7) 3-(Imidazol-4-yl)-2-oxopropyl phosphate => L-Histidinol phosphate. L-Histidinol phosphate + 2-Oxoglutarate <=> 3-(Imidazol-4-yl)-2-oxopropyl phosphate + L-Glutamate (R03243, EC 2.6.1.9). Catalysed by histidinol-phosphate aminotransferase: CGZ77_01170.
(8) L-Histidinol phosphate => L-Histidinol. Reaction R03013. No gene is listed for this step.
(9) L-Histidinol => L-Histidinal. L-Histidinol + NAD+ <=> L-Histidinal + NADH + H+ (R03012, EC 1.1.1.23). Catalysed by histidinol dehydrogenase: hisD (CGZ77_01080).
(10) L-Histidinal => L-Histidine. L-Histidinal + H2O + NAD+ <=> L-Histidine + NADH + H+ (R01163, EC 1.1.1.23). Catalysed by histidinol dehydrogenase: hisD.

## Tryptophan biosynthesis, chorismate => tryptophan (module M00023, complete in this genome)
(1) Chorismate => Anthranilate. Chorismate + Ammonia <=> Anthranilate + Pyruvate + H2O (R00985, EC 4.1.3.27). Catalysed by anthranilate synthase component I: CGZ77_11035; anthranilate synthase component II: CGZ77_10660. Alternatively: Chorismate + L-Glutamine <=> Anthranilate + Pyruvate + L-Glutamate (R00986, EC 4.1.3.27). Catalysed by anthranilate synthase component I: CGZ77_11035; anthranilate synthase component II: CGZ77_10660.
(2) Anthranilate => N-(5-Phospho-D-ribosyl)anthranilate. N-(5-Phospho-D-ribosyl)anthranilate + Diphosphate <=> Anthranilate + 5-Phospho-alpha-D-ribose 1-diphosphate (R01073, EC 2.4.2.18). Catalysed by anthranilate phosphoribosyltransferase: trpD (CGZ77_03910).
(3) N-(5-Phospho-D-ribosyl)anthranilate <=> 1-(2-Carboxyphenylamino)-1-deoxy-D-ribulose 5-phosphate (R03509, EC 5.3.1.24). Catalysed by phosphoribosylanthranilate isomerase: CGZ77_03230.
(4) 1-(2-Carboxyphenylamino)-1-deoxy-D-ribulose 5-phosphate => Indoleglycerol phosphate. 1-(2-Carboxyphenylamino)-1-deoxy-D-ribulose 5-phosphate <=> Indoleglycerol phosphate + CO2 + H2O (R03508, EC 4.1.1.48). Catalysed by indole-3-glycerol phosphate synthase: CGZ77_09685.
(5) Indoleglycerol phosphate => L-Tryptophan. L-Serine + Indoleglycerol phosphate <=> L-Tryptophan + D-Glyceraldehyde 3-phosphate + H2O (R02722, EC 4.2.1.20). Catalysed by tryptophan synthase alpha chain: CGZ77_08310; tryptophan synthase beta chain: trpB (CGZ77_03515).

## Glycolysis, core module involving three-carbon compounds (module M00002, complete in this genome)
(1) Glycerone phosphate <=> D-Glyceraldehyde 3-phosphate. D-Glyceraldehyde 3-phosphate <=> Glycerone phosphate (R01015, EC 5.3.1.1). Catalysed by triosephosphate isomerase (TIM): CGZ77_02820.
(2) D-Glyceraldehyde 3-phosphate <=> 3-Phospho-D-glyceroyl phosphate. D-Glyceraldehyde 3-phosphate + Orthophosphate + NAD+ <=> 3-Phospho-D-glyceroyl phosphate + NADH + H+ (R01061, EC 1.2.1.12). Catalysed by glyceraldehyde 3-phosphate dehydrogenase (phosphorylating): gap (CGZ77_05775).
(3) 3-Phospho-D-glyceroyl phosphate <=> 3-Phospho-D-glycerate. ATP + 3-Phospho-D-glycerate <=> ADP + 3-Phospho-D-glyceroyl phosphate (R01512, EC 2.7.2.3). Catalysed by phosphoglycerate kinase: pgk (CGZ77_05670).
(4) 3-Phospho-D-glycerate <=> 2-Phospho-D-glycerate. 2-Phospho-D-glycerate <=> 3-Phospho-D-glycerate (R01518, EC 5.4.2.11). Catalysed by 2,3-bisphosphoglycerate-dependent phosphoglycerate mutase: gpmA (CGZ77_00190).
(5) 2-Phospho-D-glycerate <=> Phosphoenolpyruvate. 2-Phospho-D-glycerate <=> Phosphoenolpyruvate + H2O (R00658, EC 4.2.1.11). Catalysed by enolase 1/2/3: CGZ77_03255.
(6) Phosphoenolpyruvate => Pyruvate. ATP + Pyruvate <=> ADP + Phosphoenolpyruvate (R00200, EC 2.7.1.40). Catalysed by pyruvate kinase: pyk (CGZ77_10890).

## Threonine biosynthesis, aspartate => homoserine => threonine (module M00018, complete in this genome)
(1) L-Aspartate => 4-Phospho-L-aspartate. Reaction R00480 (CGZ77_00360), as in step 1 of module M00016.
(2) 4-Phospho-L-aspartate => L-Aspartate 4-semialdehyde. Reaction R02291 (asd), as in step 2 of module M00016.
(3) L-Aspartate 4-semialdehyde => L-Homoserine. L-Homoserine + NAD+ <=> L-Aspartate 4-semialdehyde + NADH + H+ (R01773, EC 1.1.1.3). Catalysed by homoserine dehydrogenase: CGZ77_03645. Alternatively: L-Homoserine + NADP+ <=> L-Aspartate 4-semialdehyde + NADPH + H+ (R01775, EC 1.1.1.3). Catalysed by homoserine dehydrogenase: CGZ77_03645.
(4) L-Homoserine => O-Phospho-L-homoserine. ATP + L-Homoserine <=> ADP + O-Phospho-L-homoserine (R01771, EC 2.7.1.39). Catalysed by homoserine kinase type II: thrB (CGZ77_03315).
(5) O-Phospho-L-homoserine => L-Threonine. O-Phospho-L-homoserine + H2O <=> L-Threonine + Orthophosphate (R01466, EC 4.2.3.1). Catalysed by threonine synthase: CGZ77_03240.

## Ornithine biosynthesis, glutamate => ornithine (module M00028, complete in this genome)
(1) L-Glutamate => N-Acetyl-L-glutamate. Acetyl-CoA + L-Glutamate <=> CoA + N-Acetyl-L-glutamate (R00259, EC 2.3.1.1). Catalysed by glutamate N-acetyltransferase / amino-acid N-acetyltransferase: CGZ77_06750; amino-acid N-acetyltransferase: argA (CGZ77_10150).
(2) N-Acetyl-L-glutamate => N-Acetyl-L-glutamate 5-phosphate. ATP + N-Acetyl-L-glutamate <=> ADP + N-Acetyl-L-glutamate 5-phosphate (R02649, EC 2.7.2.8). Catalysed by acetylglutamate kinase: argB (CGZ77_10350).
(3) N-Acetyl-L-glutamate 5-phosphate => N-Acetyl-L-glutamate 5-semialdehyde. N-Acetyl-L-glutamate 5-semialdehyde + Orthophosphate + NADP+ <=> N-Acetyl-L-glutamate 5-phosphate + NADPH + H+ (R03443, EC 1.2.1.38). Catalysed by N-acetyl-gamma-glutamyl-phosphate reductase: CGZ77_07705.
(4) N-Acetyl-L-glutamate 5-semialdehyde => N-Acetylornithine. N-Acetylornithine + 2-Oxoglutarate <=> N-Acetyl-L-glutamate 5-semialdehyde + L-Glutamate (R02283, EC 2.6.1.11). Catalysed by acetylornithine/N-succinyldiaminopimelate aminotransferase: CGZ77_00135.
(5) N-Acetylornithine => L-Ornithine. N-Acetylornithine + L-Glutamate <=> L-Ornithine + N-Acetyl-L-glutamate (R02282, EC 2.3.1.35). Catalysed by glutamate N-acetyltransferase / amino-acid N-acetyltransferase: CGZ77_06750.

## Pentose phosphate pathway, non-oxidative phase, fructose-6P => ribose-5P (module M00007, complete in this genome)
(1) D-Fructose 6-phosphate + D-Glyceraldehyde 3-phosphate <=> D-Erythrose 4-phosphate + D-Xylulose 5-phosphate (R01067, EC 2.2.1.1). Catalysed by transketolase: tkt (CGZ77_09125).
(2) D-Erythrose 4-phosphate + D-Fructose 6-phosphate <=> Sedoheptulose 7-phosphate + D-Glyceraldehyde 3-phosphate. Sedoheptulose 7-phosphate + D-Glyceraldehyde 3-phosphate <=> D-Erythrose 4-phosphate + D-Fructose 6-phosphate (R08575, EC 2.2.1.2). Catalysed by transaldolase: tal (CGZ77_07020).
(3) Sedoheptulose 7-phosphate + D-Glyceraldehyde 3-phosphate <=> D-Ribose 5-phosphate + D-Xylulose 5-phosphate (R01641, EC 2.2.1.1). Catalysed by transketolase: tkt.
(4) D-Xylulose 5-phosphate <=> D-Ribulose 5-phosphate. D-Ribulose 5-phosphate <=> D-Xylulose 5-phosphate (R01529, EC 5.1.3.1). Catalysed by ribulose-phosphate 3-epimerase: CGZ77_07470.
(5) D-Ribulose 5-phosphate <=> D-Ribose 5-phosphate. D-Ribose 5-phosphate <=> D-Ribulose 5-phosphate (R01056, EC 5.3.1.6). Catalysed by ribose 5-phosphate isomerase A: CGZ77_05370.

## Phenylalanine biosynthesis, chorismate => phenylpyruvate => phenylalanine (module M00024, complete in this genome)
(1) Chorismate <=> Prephenate (R01715, EC 5.4.99.5). Catalysed by chorismate mutase / prephenate dehydratase: pheA (CGZ77_07525).
(2) Prephenate => Phenylpyruvate. Prephenate <=> Phenylpyruvate + H2O + CO2 (R01373, EC 4.2.1.51). Catalysed by chorismate mutase / prephenate dehydratase: pheA.
(3) Phenylpyruvate => L-Phenylalanine. L-Phenylalanine + 2-Oxoglutarate <=> Phenylpyruvate + L-Glutamate (R00694, EC 2.6.1.1, 2.6.1.57, 2.6.1.9). Catalysed by aspartate aminotransferase: CGZ77_03780; histidinol-phosphate aminotransferase: CGZ77_01170; aromatic-amino-acid transaminase: CGZ77_00015.

## Tyrosine biosynthesis, chorismate => HPP => tyrosine (module M00025, complete in this genome)
(1) Chorismate => Prephenate. Reaction R01715 (pheA), as in step 1 of module M00024.
(2) Prephenate => 3-(4-Hydroxyphenyl)pyruvate. Prephenate + NAD+ <=> 3-(4-Hydroxyphenyl)pyruvate + CO2 + NADH + H+ (R01728, EC 1.3.1.12). Catalysed by prephenate dehydrogenase: CGZ77_10265.
(3) 3-(4-Hydroxyphenyl)pyruvate => L-Tyrosine. L-Tyrosine + 2-Oxoglutarate <=> 3-(4-Hydroxyphenyl)pyruvate + L-Glutamate (R00734, EC 2.6.1.1, 2.6.1.57, 2.6.1.9). Catalysed by aspartate aminotransferase: CGZ77_03780; histidinol-phosphate aminotransferase: CGZ77_01170; aromatic-amino-acid transaminase: CGZ77_00015.

## Citrate cycle, first carbon oxidation, oxaloacetate => 2-oxoglutarate (module M00010, complete in this genome)
(1) Oxaloacetate + Acetyl-CoA => Citrate. Citrate + CoA <=> Acetyl-CoA + H2O + Oxaloacetate (R00351, EC 2.3.3.1, 2.3.3.5). Catalysed by citrate synthase: gltA (CGZ77_06500); 2-methylcitrate synthase: CGZ77_00635.
(2) Citrate => Isocitrate. Citrate <=> cis-Aconitate + H2O (R01325, EC 4.2.1.3). Catalysed by aconitate hydratase 2 / 2-methylisocitrate dehydratase: acnB (CGZ77_03835). Then: Isocitrate <=> cis-Aconitate + H2O (R01900, EC 4.2.1.3). Catalysed by aconitate hydratase 2 / 2-methylisocitrate dehydratase: acnB. Alternatively: Citrate <=> Isocitrate (R01324, EC 4.2.1.3). Catalysed by aconitate hydratase 2 / 2-methylisocitrate dehydratase: acnB.
(3) Isocitrate => 2-Oxoglutarate. Isocitrate + NADP+ <=> Oxalosuccinate + NADPH + H+ (R01899, EC 1.1.1.42). Catalysed by isocitrate dehydrogenase: CGZ77_03380. Then: Oxalosuccinate <=> 2-Oxoglutarate + CO2 (R00268, EC 1.1.1.42). Catalysed by isocitrate dehydrogenase: CGZ77_03380. Alternatively: Isocitrate + NADP+ <=> 2-Oxoglutarate + CO2 + NADPH + H+ (R00267, EC 1.1.1.42). Catalysed by isocitrate dehydrogenase: CGZ77_03380.

## Proline biosynthesis, glutamate => proline (module M00015, complete in this genome)
(1) L-Glutamate => L-Glutamyl 5-phosphate. ATP + L-Glutamate <=> ADP + L-Glutamyl 5-phosphate (R00239, EC 2.7.2.11). Catalysed by glutamate 5-kinase: CGZ77_01515.
(2) L-Glutamyl 5-phosphate => L-Glutamate 5-semialdehyde. L-Glutamate 5-semialdehyde + Orthophosphate + NADP+ <=> L-Glutamyl 5-phosphate + NADPH + H+ (R03313, EC 1.2.1.41). Catalysed by glutamate-5-semialdehyde dehydrogenase: CGZ77_03265.
(3) L-Glutamate 5-semialdehyde => (S)-1-Pyrroline-5-carboxylate. L-Glutamate 5-semialdehyde <=> (S)-1-Pyrroline-5-carboxylate + H2O (R03314). Non-enzymatic.
(4) (S)-1-Pyrroline-5-carboxylate => L-Proline. L-Proline + NADP+ <=> (S)-1-Pyrroline-5-carboxylate + NADPH + H+ (R01251, EC 1.5.1.2). Catalysed by pyrroline-5-carboxylate reductase: CGZ77_06785.

## Arginine biosynthesis, ornithine => arginine (module M00844, complete in this genome)
(1) Carbamoyl phosphate + L-Ornithine => L-Citrulline. Carbamoyl phosphate + L-Ornithine <=> Orthophosphate + L-Citrulline (R01398, EC 2.1.3.3). Catalysed by ornithine carbamoyltransferase: argF (CGZ77_03110).
(2) L-Citrulline + L-Aspartate => N-(L-Arginino)succinate. ATP + L-Citrulline + L-Aspartate <=> AMP + Diphosphate + N-(L-Arginino)succinate (R01954, EC 6.3.4.5). Catalysed by argininosuccinate synthase: CGZ77_10015.
(3) N-(L-Arginino)succinate => L-Arginine + Fumarate. N-(L-Arginino)succinate <=> Fumarate + L-Arginine (R01086, EC 4.3.2.1). Catalysed by argininosuccinate lyase: argH (CGZ77_11000).

## Cysteine biosynthesis, serine => cysteine (module M00021, complete in this genome)
(1) L-Serine => O-Acetyl-L-serine. L-Serine + Acetyl-CoA <=> O-Acetyl-L-serine + CoA (R00586, EC 2.3.1.30). Catalysed by serine O-acetyltransferase: cysE (CGZ77_00970).
(2) O-Acetyl-L-serine + Hydrogen sulfide => L-Cysteine. O-Acetyl-L-serine + Hydrogen sulfide <=> L-Cysteine + Acetate (R00897, EC 2.5.1.47). Catalysed by cysteine synthase: cysK (CGZ77_07340).

## Methionine biosynthesis, aspartate => homoserine => methionine (module M00017, partly present)
(1) L-Aspartate => 4-Phospho-L-aspartate. Reaction R00480 (CGZ77_00360), as in step 1 of module M00016.
(2) 4-Phospho-L-aspartate => L-Aspartate 4-semialdehyde. Reaction R02291 (asd), as in step 2 of module M00016.
(3) L-Aspartate 4-semialdehyde => L-Homoserine. Reaction R01773 (CGZ77_03645), as in step 3 of module M00018. Alternatively: Reaction R01775 (CGZ77_03645), as in step 3 of module M00018.
(4) L-Homoserine => O-Succinyl-L-homoserine. Succinyl-CoA + L-Homoserine <=> CoA + O-Succinyl-L-homoserine (R01777, EC 2.3.1.46). Catalysed by homoserine O-acetyltransferase/O-succinyltransferase: CGZ77_06450.
(5) O-Succinyl-L-homoserine => L-Cystathionine. Reaction R03260. No gene is listed for this step.
(6) From the product of step 3: L-Homoserine => O-Phospho-L-homoserine. Reaction R01771 (thrB), as in step 4 of module M00018.
(7) O-Phospho-L-homoserine => L-Cystathionine. Reaction R13363. No gene is listed for this step.
(8) L-Cystathionine => L-Homocysteine. Reaction R01286. No gene is listed for this step.
(9) L-Homocysteine => L-Methionine. 5-Methyltetrahydropteroyltri-L-glutamate + L-Homocysteine <=> Tetrahydropteroyltri-L-glutamate + L-Methionine (R04405, EC 2.1.1.14). Catalysed by 5-methyltetrahydropteroyltriglutamate--homocysteine methyltransferase: CGZ77_01980.

## Isoleucine biosynthesis, pyruvate => 2-oxobutanoate (module M00535, partly present)
(1) Pyruvate => (R)-2-Methylmalate. Reaction R07399. No gene is listed for this step.
(2) (R)-2-Methylmalate => 2-Methylmaleate. (R)-2-Methylmalate <=> 2-Methylmaleate + H2O (R03896, EC 4.2.1.35). Catalysed by 3-isopropylmalate/(R)-2-methylmalate dehydratase large subunit: leuC (CGZ77_07855); 3-isopropylmalate/(R)-2-methylmalate dehydratase small subunit: leuD (CGZ77_07870).
(3) 2-Methylmaleate => D-erythro-3-Methylmalate. 2-Methylmaleate + H2O <=> D-erythro-3-Methylmalate (R03898, EC 4.2.1.35). Catalysed by 3-isopropylmalate/(R)-2-methylmalate dehydratase large subunit: leuC; 3-isopropylmalate/(R)-2-methylmalate dehydratase small subunit: leuD.
(4) D-erythro-3-Methylmalate => 2-Oxobutanoate. 2-Oxobutanoate + CO2 + NADH + H+ <=> D-erythro-3-Methylmalate + NAD+ (R00994, EC 1.1.1.85). Catalysed by 3-isopropylmalate dehydrogenase: leuB (CGZ77_07885).

## Cysteine biosynthesis, methionine => cysteine (module M00609, partly present)
(1) L-Methionine => S-Adenosyl-L-methionine. Orthophosphate + Diphosphate + S-Adenosyl-L-methionine <=> ATP + L-Methionine + H2O (R00177, EC 2.5.1.6). Catalysed by S-adenosylmethionine synthetase: CGZ77_04150.
(2) S-Adenosyl-L-methionine => S-Adenosyl-L-homocysteine. Reaction R10404. No gene is listed for this step.
(3) S-Adenosyl-L-homocysteine => S-Ribosyl-L-homocysteine. S-Adenosyl-L-homocysteine + H2O <=> S-Ribosyl-L-homocysteine + Adenine (R00194, EC 3.2.2.9). Catalysed by adenosylhomocysteine nucleosidase: CGZ77_11755.
(4) S-Ribosyl-L-homocysteine => L-Homocysteine. S-Ribosyl-L-homocysteine <=> (S)-4,5-Dihydroxypentane-2,3-dione + L-Homocysteine (R01291, EC 4.4.1.21). Catalysed by S-ribosylhomocysteine lyase: CGZ77_11760.
(5) L-Homocysteine => L-Cystathionine. Reaction R10305. No gene is listed for this step.
(6) L-Cystathionine => L-Cysteine. Reaction R01001. No gene is listed for this step.

## Serine biosynthesis, glycerate-3P => serine (module M00020, partly present)
(1) 3-Phospho-D-glycerate <=> 3-Phosphonooxypyruvate. Reaction R01513. No gene is listed for this step.
(2) 3-Phosphonooxypyruvate <=> O-Phospho-L-serine. O-Phospho-L-serine + 2-Oxoglutarate <=> 3-Phosphonooxypyruvate + L-Glutamate (R04173, EC 2.6.1.52). Catalysed by phosphoserine aminotransferase: CGZ77_06560.
(3) O-Phospho-L-serine => L-Serine. O-Phospho-L-serine + H2O <=> L-Serine + Orthophosphate (R00582, EC 3.1.3.3). Catalysed by phosphoserine phosphatase: serB (CGZ77_04800).

## Further reactions
L-Threonine => 2-Oxobutanoate. L-Threonine <=> 2-Oxobutanoate + Ammonia (R00996, EC 4.3.1.19). Catalysed by threonine dehydratase: ilvA (CGZ77_08045).
D-Fructose 1,6-bisphosphate <=> D-Glyceraldehyde 3-phosphate. D-Fructose 1,6-bisphosphate <=> Glycerone phosphate + D-Glyceraldehyde 3-phosphate (R01068, EC 4.1.2.13). Catalysed by fructose-bisphosphate aldolase, class II: CGZ77_09505.
Prephenate => L-Arogenate. Oxaloacetate + L-Arogenate <=> L-Aspartate + Prephenate (R01731, EC 2.6.1.57). Catalysed by aromatic-amino-acid transaminase: CGZ77_00015.
L-Arogenate => L-Phenylalanine. L-Arogenate <=> L-Phenylalanine + H2O + CO2 (R00691, EC 4.2.1.51). Catalysed by chorismate mutase / prephenate dehydratase: pheA.
D-Ribose 5-phosphate => 5-Phospho-alpha-D-ribose 1-diphosphate. ATP + D-Ribose 5-phosphate <=> AMP + 5-Phospho-alpha-D-ribose 1-diphosphate (R01049, EC 2.7.6.1). Catalysed by ribose-phosphate pyrophosphokinase: CGZ77_08645.
3-Methyl-2-oxobutanoic acid => alpha-Isopropylmalate. alpha-Isopropylmalate + CoA <=> Acetyl-CoA + 3-Methyl-2-oxobutanoic acid + H2O (R01213, EC 2.3.3.13). Catalysed by 2-isopropylmalate synthase: CGZ77_03305.
alpha-Isopropylmalate => (2R,3S)-3-Isopropylmalate. (2R,3S)-3-Isopropylmalate <=> alpha-Isopropylmalate (R10170, EC 4.2.1.33). Catalysed by 3-isopropylmalate/(R)-2-methylmalate dehydratase large subunit: leuC; 3-isopropylmalate/(R)-2-methylmalate dehydratase small subunit: leuD.
(2R,3S)-3-Isopropylmalate => 4-Methyl-2-oxopentanoate. (2R,3S)-3-Isopropylmalate + NAD+ <=> 4-Methyl-2-oxopentanoate + CO2 + NADH + H+ (R10052, EC 1.1.1.85). Catalysed by 3-isopropylmalate dehydrogenase: leuB.
L-Aspartate <=> Oxaloacetate. L-Aspartate + 2-Oxoglutarate <=> Oxaloacetate + L-Glutamate (R00355, EC 2.6.1.1). Catalysed by aspartate aminotransferase: CGZ77_03780.
L-Glutamate => L-Glutamine. ATP + L-Glutamate + Ammonia <=> ADP + Orthophosphate + L-Glutamine (R00253, EC 6.3.1.2). Catalysed by glutamine synthetase: glnA (CGZ77_06880).
Glycine <=> L-Serine. 5,10-Methylenetetrahydrofolate + Glycine + H2O <=> Tetrahydrofolate + L-Serine (R00945, EC 2.1.2.1). Catalysed by glycine hydroxymethyltransferase: glyA (CGZ77_06685).
L-Serine => Pyruvate. L-Serine <=> Pyruvate + Ammonia (R00220, EC 4.3.1.19). Catalysed by threonine dehydratase: ilvA.
2-Oxoglutarate <=> L-Glutamate. L-Alanine + 2-Oxoglutarate <=> Pyruvate + L-Glutamate (R00258, EC 2.6.1.2). Catalysed by alanine-synthesizing transaminase: CGZ77_02740.
(S)-1-Pyrroline-5-carboxylate => L-Proline. L-Proline + NAD+ <=> (S)-1-Pyrroline-5-carboxylate + NADH + H+ (R01248, EC 1.5.1.2). Catalysed by pyrroline-5-carboxylate reductase: CGZ77_06785.
O-Phospho-L-serine => L-Cysteine. O-Phospho-L-serine + Hydrogen sulfide <=> L-Cysteine + Orthophosphate (R07274, EC 2.5.1.47). Catalysed by cysteine synthase: cysK.
L-Histidinol => L-Histidine. L-Histidinol + 2 NAD+ + H2O <=> L-Histidine + 2 NADH + 2 H+ (R01158, EC 1.1.1.23). Catalysed by histidinol dehydrogenase: hisD.
L-Leucine <=> 4-Methyl-2-oxopentanoate. L-Leucine + 2-Oxoglutarate <=> 4-Methyl-2-oxopentanoate + L-Glutamate (R01090, EC 2.6.1.42). Catalysed by branched-chain amino acid aminotransferase: CGZ77_07740.

## Modules complete in this genome
Valine/isoleucine biosynthesis, pyruvate => valine / 2-oxobutanoate => isoleucine (M00019)
Cysteine biosynthesis, serine => cysteine (M00021)
Shikimate pathway, phosphoenolpyruvate + erythrose-4P => chorismate (M00022)
Tryptophan biosynthesis, chorismate => tryptophan (M00023)
Phenylalanine biosynthesis, chorismate => phenylpyruvate => phenylalanine (M00024)
Tyrosine biosynthesis, chorismate => HPP => tyrosine (M00025)
Histidine biosynthesis, PRPP => histidine (M00026)
Ornithine biosynthesis, glutamate => ornithine (M00028)
Citrate cycle, first carbon oxidation, oxaloacetate => 2-oxoglutarate (M00010)
Glycolysis, core module involving three-carbon compounds (M00002)
PRPP biosynthesis, ribose-5P => PRPP (M00005)
Pentose phosphate pathway, non-oxidative phase, fructose-6P => ribose-5P (M00007)
Proline biosynthesis, glutamate => proline (M00015)
Lysine biosynthesis, succinyl-DAP pathway, aspartate => lysine (M00016)
Threonine biosynthesis, aspartate => homoserine => threonine (M00018)
Isoleucine biosynthesis, threonine => 2-oxobutanoate => isoleucine (M00570)
Leucine biosynthesis, 2-oxoisovalerate => 2-oxoisocaproate (M00432)
Arginine biosynthesis, ornithine => arginine (M00844)
